EMBL GEMs Staphylococcus saprophyticus subsp saprophyticus ATCC 15305: Anaplerotic Reactions
Organism: Staphylococcus saprophyticus subsp saprophyticus ATCC 15305
4 reactions and 5 genes.
The model file names no subsystems; reactions are grouped by the subsystem or pathway that their identifiers have in BiGG, VMH, KEGG or MetaCyc, so a group may be only a fragment of its pathway.

1. Malic enzyme (NAD), EC 1.1.1.39
   L-Malate + NAD+ -> CO2 + NADH + Pyruvate  (cytosol)
   Genes: WP_011302907.1

2. Inorganic diphosphatase, EC 3.6.1.1
   H2O + Diphosphate -> H+ + 2 Phosphate  (cytosol)
   Genes: WP_011302401.1 or WP_011302751.1 or WP_011302904.1

3. Inorganic triphosphatase, EC 3.6.1.25
   H2O + Inorganic triphosphate -> H+ + Phosphate + Diphosphate  (cytosol)
   Genes: WP_011302401.1 or WP_011302904.1

4. Phosphoenolpyruvate carboxykinase, EC 4.1.1.49
   ATP + Oxaloacetate -> ADP + CO2 + Phosphoenolpyruvate  (cytosol)
   Genes: WP_011302829.1

Genes: WP_011302907.1, WP_011302401.1, WP_011302751.1, WP_011302904.1, WP_011302829.1